A KEGG organism pathway
Organism: Staphylococcus aureus subsp. aureus ECT-R 2 (MSSA) (Prokaryotes > Bacteria > Bacilli > Staphylococcus)
Genes are placed on KEGG's reference pathway by orthology. The organism may not use every step.

[Reactions]
- Lactoyl-CoA => (S)-Lactate. Lactoyl-CoA + Acetate <=> (S)-Lactate + Acetyl-CoA (R05508, EC 2.8.3.1). Catalysed by propionate CoA-transferase: ECTR2_195.
- 3-Vinylcatechol => 2-Hydroxy-6-oxoocta-2,4,7-trienoate. 3-Vinylcatechol + Oxygen <=> 2-Hydroxy-6-oxoocta-2,4,7-trienoate (R05404, EC 1.13.11.2). Catalysed by catechol 2,3-dioxygenase: ECTR2_1050, ECTR2_2374.

Name of this pathway: Styrene degradation - Staphylococcus aureus subsp. aureus ECT-R 2 (MSSA)
KEGG pathway suc00643
Class: Metabolism > Xenobiotics biodegradation and metabolism
